One subsystem of GCA_051201525.1 (dienerlab/2026_strain_course), a genome-scale metabolic model of an organism or community that the file does not name: 5 reactions and 1 gene.

reaction | equation | compartment | EC | gene rule | PMID
glutamine racemase | L-Glutamine <-> D-Glutamine | cytosol | 5.1.1.10, 5.1.1.1 | CP170812_1_612 | -
serine racemase | L-Serine <-> D-Serine | cytosol | 5.1.1.10, 5.1.1.1 | CP170812_1_612 | -
ornithine racemase | Ornithine <-> D-Ornithine | cytosol | 5.1.1.10, 5.1.1.1 | CP170812_1_612 | -
2-Amino-3-mercaptopropionic acid racemase | L-Cysteine <-> D-Cysteine | cytosol | 5.1.1.10, 5.1.1.1 | CP170812_1_612 | -
amino-acid racemase | L-Amino acid <-> D-Amino acid | cytosol | 5.1.1.10, 5.1.1.1 | CP170812_1_612 | -

Subsystem: PWY-8140